AGORA 1.03 Bacillus pumilus ATCC 7061: Nucleotide interconversion
Organism: Bacillus pumilus ATCC 7061
70 reactions and 44 genes.

1. 2,3-Cyclic UMP 3-nucleotidohydrolase (23PDE2)
   2,3-cyclic UMP(1-) + Water -> 3-UMP(2-) + proton  (cytosol)
   Genes: g.2139.peg.915

2. 2,3-Cyclic CMP 3-nucleotidohydrolase (23PDE4)
   2,3-Cyclic CMP + Water -> 3-cmp + proton  (cytosol)
   Genes: g.2139.peg.915

3. 2,3-Cyclic AMP 3-nucleotidohydrolase (23PDE7)
   2,3-Cyclic AMP + Water -> 3-AMP(2-) + proton  (cytosol)
   Genes: g.2139.peg.915

4. 2,3-Cyclic GMP 3-nucleotidohydrolase (23PDE9)
   2,3-Cyclic GMP + Water -> 3-GMP + proton  (cytosol)
   Genes: g.2139.peg.915

5. Adenylate Kinase (ADK1), EC 2.7.4.3
   AMP + ATP <-> 2 ADP  (cytosol)
   Genes: 536229.4.peg.3516

6. Adentylate Kinase (GTP) (ADK3), EC 2.7.4.10, 2.7.4.4
   AMP + GTP <-> ADP + GDP  (cytosol)
   Genes: 536229.4.peg.3516

7. Adenylate Cyclase (ADNCYC), EC 4.6.1.1
   ATP -> 3,5-cyclic AMP(1-) + Diphosphate  (cytosol)
   Genes: g.2139.peg.3102 or g.2139.peg.3102

8. ADPribose Diphosphatase (ADPRDP), EC 3.6.1.13
   ADPribose + Water -> AMP + 2 proton + alpha-D-Ribose 5-phosphate  (cytosol)
   Genes: g.2139.peg.1094

9. Adenylyl-Selenate Kinase (ADSELK), EC 2.7.1.25
   Adenylylselenate + ATP -> 3-Phosphoadenylylselenate + ADP + proton  (cytosol)
   Genes: 536229.4.peg.358

10. Adenylyl-Sulfate Kinase (ADSK), EC 2.7.1.25
   5-adenylyl sulfate(2-) + ATP -> ADP + proton + Phosphoadenosine phosphosulfate  (cytosol)
   Genes: 536229.4.peg.358

11. Adenosine Monophosphate Deaminase (AMPDA), EC 3.5.4.17, 3.5.4.6
   AMP + Water + proton -> IMP + Ammonium  (cytosol)
   Genes: g.2139.peg.1183

12. Adenylosuccinate Synthase (ADSS), EC 6.3.4.4
   L-aspartate(1-) + GTP + IMP -> N6-(1,2-Dicarboxyethyl)-AMP + GDP + 2 proton + hydrogenphosphate  (cytosol)
   Genes: 536229.4.peg.2520

13. IMP Dehydrogenase (IMPD), EC 1.1.1.205
   Water + IMP + Nicotinamide adenine dinucleotide -> proton + Nicotinamide adenine dinucleotide - reduced + Xanthosine 5-phosphate  (cytosol)
   Genes: 536229.4.peg.4003

14. GMP Synthase (GMPS2), EC 6.3.5.2
   ATP + L-glutamine + Water + Xanthosine 5-phosphate -> AMP + L-glutamate(1-) + GMP + 2 proton + Diphosphate  (cytosol)
   Genes: 536229.4.peg.1816 or 536229.4.peg.1821

15. Guanylate Kinase (GMP:ATP) (GK1), EC 2.7.4.8
   ATP + GMP <-> ADP + GDP  (cytosol)
   Genes: g.2139.peg.2763 or g.2139.peg.2763

16. guanylate kinase (GMPdATP) (GK2), EC 2.7.4.8
   dATP + GMP <-> dADP + GDP  (cytosol)
   Genes: g.2139.peg.2763

17. adenylate kinase (dATP) (ADK7)
   AMP + dATP <-> ADP + dADP  (cytosol)
   Genes: 536229.4.peg.3516

18. Nucleoside-Diphosphate Kinase (ATP:dADP) (NDPK8), EC 2.7.4.6
   ATP + dADP <-> ADP + dATP  (cytosol)
   Genes: g.2139.peg.1436

19. ATP:AMP Phosphotransferase Ec:2.7.4.11 (r0345)
   ATP + dAMP(2-) <-> ADP + dADP  (cytosol)
   Genes: g.2139.peg.2831

20. 5-Nucleotidase (GMP) (NTD9), EC 3.1.3.5
   GMP + Water -> Guanosine + hydrogenphosphate  (cytosol)
   Genes: g.2139.peg.3362 or g.2139.peg.915

21. Guanosine ribohydrolase (GNNUC), EC 3.2.2.1, 3.2.2.8
   Guanosine + Water -> Guanine + D-ribose  (cytosol)
   Genes: g.2139.peg.1702 or g.2139.peg.795

22. Guanosine Aminohydrolase (r1384), EC 3.5.4.15
   Guanosine + Water + proton <-> Ammonium + xanthosine  (cytosol)
   Genes: g.2139.peg.773

23. Purine-Nucleoside Phosphorylase (Xanthosine) (PUNP7), EC 2.4.2.-, 2.4.2.1
   hydrogenphosphate + xanthosine <-> alpha-D-Ribose 1-phosphate + Xanthine  (cytosol)
   Genes: g.2139.peg.2990 or g.2139.peg.1665 or g.2139.peg.2913

24. Purine-Nucleoside Phosphorylase (Adenosine) (PUNP1), EC 2.4.2.1
   Adenosine + hydrogenphosphate <-> Adenine + alpha-D-Ribose 1-phosphate  (cytosol)
   Genes: g.2139.peg.2913 or g.2139.peg.1665 or g.2139.peg.2990

25. adenine deaminase (ADD), EC 3.5.4.2
   Adenine + Water + proton -> Hypoxanthine + Ammonium  (cytosol)
   Genes: g.2139.peg.600 or g.2139.peg.3023

26. Xanthosine hydrolase (XTSNH), EC 3.2.2.1
   Water + xanthosine -> D-ribose + Xanthine  (cytosol)
   Genes: g.2139.peg.795 or g.2139.peg.1702

27. 5-Nucleotidase (XMP) (NTD10), EC 3.1.3.5
   Water + Xanthosine 5-phosphate -> hydrogenphosphate + xanthosine  (cytosol)
   Genes: g.2139.peg.3362 or g.2139.peg.915

28. 3, 5-Bisphosphate Nucleotidase (BPNT), EC 3.1.3.7, 3.1.3.97
   Water + adenosine 3,5-bismonophosphate(4-) -> AMP + hydrogenphosphate  (cytosol)
   Genes: unknown gene

29. ATPcytidine 5-Phosphotransferase (CYTDK1), EC 2.7.1.213, 2.7.1.48
   ATP + Cytidine -> ADP + CMP + proton  (cytosol)
   Genes: g.2139.peg.2429

30. cytidine kinase (GTP) (CYTDK2), EC 2.7.1.213, 2.7.1.48
   Cytidine + GTP -> CMP + GDP + proton  (cytosol)
   Genes: g.2139.peg.2429

31. Cytidylate Kinase (CMP) (CYTK1), EC 2.7.4.14, 2.7.4.25
   ATP + CMP <-> ADP + CDP  (cytosol)
   Genes: g.2139.peg.1409

32. adenylate kinase (CTP) (ADK5)
   AMP + CTP <-> ADP + CDP  (cytosol)
   Genes: 536229.4.peg.3516

33. Nucleoside-Diphosphate Kinase (ATP:CDP) (NDPK3), EC 2.7.4.6
   ATP + CDP <-> ADP + CTP  (cytosol)
   Genes: g.2139.peg.1436

34. Ribonucleoside-Diphosphate Reductase (CDP) (RNDR3), EC 1.17.4.1
   CDP + Reduced thioredoxin -> dCDP + Water + Oxidized thioredoxin  (cytosol)
   Genes: (g.2139.peg.774 or g.2139.peg.923) and (g.2139.peg.518 or g.2139.peg.552) and (g.2139.peg.248 or g.2139.peg.54 or g.2139.peg.618)

35. adenylate kinase (dCTP) (ADK8)
   AMP + dCTP <-> ADP + dCDP  (cytosol)
   Genes: 536229.4.peg.3516

36. Cytidylate Kinase (dCMP) (CYTK2), EC 2.7.4.13, 2.7.4.14, 2.7.4.25
   ATP + dCMP <-> ADP + dCDP  (cytosol)
   Genes: g.2139.peg.1409

37. Nucleoside-Diphosphate Kinase (ATP:dCDP) (NDPK7), EC 2.7.4.6
   ATP + dCDP <-> ADP + dCTP  (cytosol)
   Genes: g.2139.peg.1436

38. Deoxyuridine Kinase (ATP:Deoxyuridine) (DURIK1), EC 2.7.1.145, 2.7.1.21
   ATP + Deoxyuridine -> ADP + dUMP + proton  (cytosol)
   Genes: g.2139.peg.1006

39. Thymidylate Synthase (TMDS), EC 2.1.1.45
   dUMP + 5,10-Methylenetetrahydrofolate -> 7,8-Dihydrofolate + dTMP  (cytosol)
   Genes: g.2139.peg.2132

40. DTMP Kinase (DTMPK), EC 2.7.4.12, 2.7.4.13, 2.7.4.9
   ATP + dTMP -> ADP + dTDP  (cytosol)
   Genes: g.2139.peg.3031 or g.2139.peg.2922

41. adenylate kinase (dTTP) (ADK10)
   AMP + dTTP <-> ADP + dTDP  (cytosol)
   Genes: 536229.4.peg.3516

42. Nucleoside-Diphosphate Kinase (ATP:dTDP) (NDPK4), EC 2.7.4.6
   ATP + dTDP <-> ADP + dTTP  (cytosol)
   Genes: g.2139.peg.1436

43. ATP:dUMP Phosphotransferase (URIDK3)
   ATP + dUMP <-> ADP + dUDP  (cytosol)
   Genes: g.2139.peg.2763

44. adenylate kinase (dUTP) (ADK11)
   AMP + dUTP <-> ADP + dUDP  (cytosol)
   Genes: 536229.4.peg.3516

45. Nucleoside-Diphosphate Kinase (ATP:dUDP) (NDPK6), EC 2.7.4.6
   ATP + dUDP <-> ADP + dUTP  (cytosol)
   Genes: g.2139.peg.1436

46. Deoxyuridine Phosphorylase (DURIPP), EC 2.4.2.1, 2.4.2.2, 2.4.2.3
   Deoxyuridine + hydrogenphosphate <-> 2-Deoxy-D-ribose 1-phosphate + uracil  (cytosol)
   Genes: (g.2139.peg.2990 or g.2139.peg.1665 or g.2139.peg.2913) or g.2139.peg.1209

47. Inosine hydrolase (INSH), EC 3.2.2.1, 3.2.2.2, 3.2.2.8
   Water + Inosine -> Hypoxanthine + D-ribose  (cytosol)
   Genes: g.2139.peg.795 or g.2139.peg.1702

48. Nucleoside-Diphosphate Kinase (ATP:GDP) (NDPK1), EC 2.7.4.6
   ATP + GDP <-> ADP + GTP  (cytosol)
   Genes: g.2139.peg.1436

49. Nucleoside-Diphosphate Kinase (ATP:UDP) (NDPK2), EC 2.7.4.6
   ATP + UDP <-> ADP + UTP  (cytosol)
   Genes: 536229.4.peg.2765

50. CTP Synthase (NH3) (CTPS1), EC 6.3.4.2
   ATP + Ammonium + UTP -> ADP + CTP + 2 proton + hydrogenphosphate  (cytosol)
   Genes: g.2139.peg.1041 or g.2139.peg.2553

51. UTPcytidine 5-phosphotransferase (CYTDK4)
   Cytidine + UTP -> CMP + proton + UDP  (cytosol)
   Genes: g.2139.peg.2429

52. Uridine triphosphate:AMP phosphotransferase (UTPATPT)
   AMP + UTP <-> ADP + UDP  (cytosol)
   Genes: 536229.4.peg.3516

53. 5-Nucleotidase (AMP) (NTD7), EC 3.1.3.5
   AMP + Water -> Adenosine + hydrogenphosphate  (cytosol)
   Genes: g.2139.peg.3362 or g.2139.peg.915

54. Adenosine Kinase (ADNK1), EC 2.7.1.20, 2.7.1.74
   Adenosine + ATP -> ADP + AMP + proton  (cytosol)
   Genes: g.2139.peg.2718

55. Ribonucleoside-Diphosphate Reductase (ADP) (RNDR1), EC 1.17.4.1
   ADP + Reduced thioredoxin -> dADP + Water + Oxidized thioredoxin  (cytosol)
   Genes: (g.2139.peg.774 or g.2139.peg.923) and (g.2139.peg.248 or g.2139.peg.618 or g.2139.peg.54) and (g.2139.peg.552 or g.2139.peg.518)

56. Ribonucleoside-Diphosphate Reductase (GDP) (RNDR2), EC 1.17.4.1
   GDP + Reduced thioredoxin -> dGDP + Water + Oxidized thioredoxin  (cytosol)
   Genes: (g.2139.peg.774 or g.2139.peg.923) and (g.2139.peg.248 or g.2139.peg.54 or g.2139.peg.618) and (g.2139.peg.518 or g.2139.peg.552)

57. adenylate kinase (dGTP) (ADK9)
   AMP + dGTP <-> ADP + dGDP  (cytosol)
   Genes: 536229.4.peg.3516

58. Deoxyguanylate Kinase (dGMP:ATP) (DGK1), EC 2.7.4.12, 2.7.4.13, 2.7.4.8
   ATP + dGMP <-> ADP + dGDP  (cytosol)
   Genes: g.2139.peg.2763 or g.2139.peg.2763

59. Nucleoside-Diphosphate Kinase (ATP:dGDP) (NDPK5), EC 2.7.4.6
   ATP + dGDP <-> ADP + dGTP  (cytosol)
   Genes: g.2139.peg.1436

60. Nucleoside triphosphate tripolyhydrolase (NTPTP1), EC 3.1.5.1
   dGTP + Water -> Deoxyguanosine + triphosphate(5-)  (cytosol)
   Genes: g.2139.peg.1332

61. ATP:Deoxyguanosine 5-Phosphotransferase (r0456)
   ATP + Deoxyguanosine -> ADP + dGMP + proton  (cytosol)
   Genes: (g.2139.peg.3988 and g.2139.peg.3093) or g.2139.peg.3093

62. 5-Nucleotidase (dGMP) (NTD8), EC 3.1.3.5, 3.1.3.89
   dGMP + Water -> Deoxyguanosine + hydrogenphosphate  (cytosol)
   Genes: g.2139.peg.3362 or g.2139.peg.915

63. adenylate kinase (Inorganic triphosphate) (ADK2), EC 2.7.4.3
   AMP + triphosphate(5-) <-> ADP + Diphosphate  (cytosol)
   Genes: g.2139.peg.2831

64. Ribonucleoside-Diphosphate Reductase (UDP) (RNDR4), EC 1.17.4.1
   Reduced thioredoxin + UDP -> dUDP + Water + Oxidized thioredoxin  (cytosol)
   Genes: (g.2139.peg.618 or g.2139.peg.54 or g.2139.peg.248) and (g.2139.peg.552 or g.2139.peg.518) and (g.2139.peg.923 or g.2139.peg.774)

65. Thymidine Kinase (ATP:Thymidine) (TMDK1), EC 2.7.1.145, 2.7.1.21
   ATP + Thymidine -> ADP + dTMP + proton  (cytosol)
   Genes: g.2139.peg.1006

66. UMP Kinase (UMPK), EC 2.7.4.14, 2.7.4.22, 2.7.4.4
   ATP + UMP <-> ADP + UDP  (cytosol)
   Genes: 536229.4.peg.266

67. ITPcytidine 5-phosphotransferase (CYTDK3)
   Cytidine + ITP(3-) -> CMP + proton + IDP(3-)  (cytosol)
   Genes: g.2139.peg.1409

68. Nucleoside-Diphosphate Kinase (ATP:IDP) (NDPK9), EC 2.7.4.6
   ATP + IDP(3-) <-> ADP + ITP(3-)  (cytosol)
   Genes: g.2139.peg.1436

69. Deoxyadenosine Kinase (DADNK), EC 2.7.1.145, 2.7.1.74, 2.7.1.76
   ATP + 2-deoxyadenosine -> ADP + dAMP(2-) + proton  (cytosol)
   Genes: g.2139.peg.3988 and g.2139.peg.3093

70. 5-Nucleotidase (dAMP) (NTD6), EC 3.1.3.5, 3.1.3.89
   dAMP(2-) + Water -> 2-deoxyadenosine + hydrogenphosphate  (cytosol)
   Genes: g.2139.peg.915 or g.2139.peg.3362